One subsystem of AGORA2 Escherichia coli 99 0815, a genome-scale metabolic model of Escherichia coli 99 0815, version 2.01: 24 reactions and 21 genes.

1. S-Adenosyl-L-methionine:zymosterol C-methyltransferase
   S-Adenosyl-L-methionine + zymosterol <=> S-Adenosyl-L-homocysteine + Fecosterol + H+  (cytosol)
   Genes: BC13_RS08300 or WP_000816232.1

2. S-Adenosyl-L-methionine: Cycloartenol Methyltransferase
   S-Adenosyl-L-methionine + Cycloartenol <=> 24-Methylenecycloartanol + S-Adenosyl-L-homocysteine + H+  (cytosol)
   Genes: BC13_RS08300 or WP_000816232.1

3. S-Adenosyl-L-methionine:cytochrome-c-L-lysine N6-methyltransferase
   Protein N6,N6-dimethyl-L-lysine + S-Adenosyl-L-methionine <=> Protein N6,N6,N6-trimethyl-L-lysine + S-Adenosyl-L-homocysteine  (cytosol)
   Genes: BC13_RS11205

4. S-Adenosyl-L-methionine:calmodulin-L-lysine N6-methyltransferase
   S-Adenosyl-L-methionine + Calmodulin L-lysine <=> S-Adenosyl-L-homocysteine + Calmodulin N6-methyl-L-lysine + H+  (cytosol)
   Genes: BC13_RS11205

5. S-adenosyl-L-methionine:16-methoxy-2,3-dihydro-3-hydroxytabersonine N-methyltransferase
   16-Methoxy-2,3-dihydro-3-hydroxytabersonine + S-Adenosyl-L-methionine <=> S-Adenosyl-L-homocysteine + Deacetoxyvindoline + H+  (cytosol)
   Genes: BC13_RS22975 or WP_000805473.1

6. S-Adenosyl-L-methionine:5,7,4-trihydroxyflavone 4-O-methyltransferase
   S-Adenosyl-L-methionine + Apigenin <=> Acacetin + S-Adenosyl-L-homocysteine + H+  (cytosol)
   Genes: BC13_RS14965 or WP_000098902.1

7. hydroxycinnamoyl-CoA:anthocyanidin 3,5-diglucoside 5-O-glucoside-6-O-hydroxycinnamoyltransferase
   Caffeoyl-CoA + Pelargonidin 3,5-di-beta-D-glucoside <=> CoA + H+ + Pelargonidin 3-glucoside 5-caffeoylglucoside  (cytosol)
   Genes: BC13_RS03845

8. hydroxycinnamoyl-CoA:anthocyanidin 3,5-diglucoside 5-O-glucoside-6-O-hydroxycinnamoyltransferase
   Caffeoyl-CoA + Delphinidin 3,5-diglucoside <=> CoA + Delphinidin 3-glucoside 5-caffoyl-glucoside + H+  (cytosol)
   Genes: BC13_RS03845

9. hydroxycinnamoyl-CoA:anthocyanidin 3,5-diglucoside 5-O-glucoside-6-O-hydroxycinnamoyltransferase
   4-coumaroyl-CoA(4-) + Pelargonidin 3,5-di-beta-D-glucoside <=> Pelargonidin 3-O-beta-D-glucoside 5-O-(6-coumaroyl-beta-D-glucoside) + CoA  (cytosol)
   Genes: BC13_RS03845

10. hydroxycinnamoyl-CoA:anthocyanidin 3,5-diglucoside 5-O-glucoside-6-O-hydroxycinnamoyltransferase
   4-coumaroyl-CoA(4-) + Delphinidin 3,5-diglucoside <=> Delphinidin 3-O-beta-D-glucoside 5-O-(6-coumaroyl-beta-D-glucoside) + CoA  (cytosol)
   Genes: BC13_RS03845

11. hydroxycinnamoyl-CoA:anthocyanidin 3,5-diglucoside 5-O-glucoside-6-O-hydroxycinnamoyltransferase
   Caffeoyl-CoA + Cyanin <=> Cyanidin 3-glucoside 5-caffeoylglucoside + CoA + H+  (cytosol)
   Genes: BC13_RS03845

12. hydroxycinnamoyl-CoA:anthocyanidin 3,5-diglucoside 5-O-glucoside-6-O-hydroxycinnamoyltransferase
   4-coumaroyl-CoA(4-) + Cyanin <=> Cyanidin 3-O-beta-D-glucoside 5-O-(6-coumaroyl-beta-D-glucoside) + CoA  (cytosol)
   Genes: BC13_RS03845

13. Kievitone-hydrate hydro-lyase
   Kievitone hydrate <=> H2O + Kievitone  (cytosol)
   Genes: BC13_RS16540

14. 4-Methylumbelliferyl-acetate acylhydrolase
   4-Methylumbelliferyl acetate + H2O <=> Acetate + H+ + Hymecromone  (cytosol)
   Genes: BC13_RS21200 or WP_000801803.1

15. Malonyl-CoA:anthranilate N-malonyltransferase
   anthranilate + Malonyl-CoA <=> CoA + N-Malonylanthranilate  (cytosol)
   Genes: WP_001186649.1 or BC13_RS22830

16. (R)-mandelate:NAD+ 2-oxidoreductase
   NAD+ + (R)-Mandelate <=> Benzoylformate + H+ + NADH  (cytosol)
   Genes: BC13_RS05640 or WP_000799956.1

17. Orsellinate carboxy-lyase
   H+ + Orsellinate <=> CO2 + Orcinol  (cytosol)
   Genes: WP_000863205.1

18. quercetin:oxygen 2,3-oxidoreductase (decyclizing)
   O2 + Quercetin <=> 2-Protocatechoylphloroglucinolcarboxylate + carbon monoxide  (cytosol)
   Genes: WP_000639806.1

19. (R)-(+)-Citronellal:NAD+ Oxidoreductase
   H2O + NAD+ + (R)-(+)-Citronellal <=> Citronellate + 2 H+ + NADH  (cytosol)
   Genes: WP_000799956.1 or BC13_RS05640

20. (S)-(-)-Citronellal:NAD+ Oxidoreductase
   H2O + NAD+ + (S)-3,7-Dimethyloct-6-enal <=> Citronellate + 2 H+ + NADH  (cytosol)
   Genes: BC13_RS05640 or WP_000799956.1

21. thiomorpholine-3-carboxylate:NADP+ 5,6-oxidoreductase
   NADP+ + Thiomorpholine 3-carboxylate <=> 3,4-Dehydrothiomorpholine-3-carboxylate + H+ + NADPH  (cytosol)
   Genes: BC13_RS11955 or WP_001028088.1

22. thiomorpholine-3-carboxylate:NAD+ 5,6-oxidoreductase
   NAD+ + Thiomorpholine 3-carboxylate <=> 3,4-Dehydrothiomorpholine-3-carboxylate + H+ + NADH  (cytosol)
   Genes: BC13_RS11955 or WP_001028088.1

23. violaxanthin-neoxanthin isomerase (epoxide-opening)
   Violaxanthin <=> Neoxanthin  (cytosol)
   Genes: BC13_RS00755 or BC13_RS20005

24. violaxanthin-neoxanthin isomerase (epoxide-opening)
   9-cis-Neoxanthin <=> 9-cis-Violaxanthin  (cytosol)
   Genes: BC13_RS00755 or BC13_RS20005

Subsystem: Flavonoid, isoflavonoid, and polyphenol metabolism